# Cardiolipin Biosynthesis CL(i-13:0/i-21:0/i-19:0/i-17:0) (SMP0060086, PW061033)

Organism: Homo sapiens
Category: Disease

## Summary
Cardiolipin (CL) is an important component of the inner mitochondrial membrane where it constitutes about 20% of the total lipid composition. It is essential for the optimal function of numerous enzymes that are involved in mitochondrial energy metabolism. (Wikipedia) Cardiolipin biosynthesis occurs mainly in the mitochondria, but there also exists an alternative synthesis route for CDP-diacylglycerol that takes place in the endoplasmic reticulum. This second route may supplement this pathway. All membrane-localized enzymes are coloured dark green in the image. First, dihydroxyacetone phosphate (or glycerone phosphate) from glycolysis is used by the cytosolic enzyme glycerol-3-phosphate dehydrogenase [NAD(+)] to synthesize sn-glycerol 3-phosphate. Second, the mitochondrial outer membrane enzyme glycerol-3-phosphate acyltransferase esterifies an acyl-group to the sn-1 position of sn-glycerol 3-phosphate to form 1-acyl-sn-glycerol 3-phosphate (lysophosphatidic acid or LPA). Third, the enzyme 1-acyl-sn-glycerol-3-phosphate acyltransferase converts LPA into phosphatidic acid (PA or 1,2-diacyl-sn-glycerol 3-phosphate) by esterifying an acyl-group to the sn-2 position of the glycerol backbone. PA is then transferred to the inner mitochondrial membrane to continue cardiolipin synthesis. Fourth, magnesium-dependent phosphatidate cytidylyltransferase catalyzes the conversion of PA into CDP-diacylglycerol. Fifth, CDP-diacylglycerol--glycerol-3-phosphate 3-phosphatidyltransferase synthesizes phosphatidylglycerophosphate (PGP). Sixth, phosphatidylglycerophosphatase and protein-tyrosine phosphatase dephosphorylates PGP to form phosphatidylglycerol (PG). Last, cardiolipin synthase catalyzes the synthesis of cardiolipin by transferring a phosphatidyl group from a second CDP-diacylglycerol to PG. It requires a divalent metal cation cofactor. Newly synthesized cardiolipins undergo remodeling, a process carried out by the enzyme tafazzin. A mutated tafazzin gene disrupts this post-synthetic remodeling and causes Barth syndrome (BTHS), an X-linked human disease (PMID: 16973164). BTHS patients seem to lack acyl specificity and consequently, many potential cardiolipin species can exist (PMID: 16226238).

## Reactions and transport
1. NADH + Dihydroxyacetone phosphate + Hydrogen Ion => NAD + Glycerol 3-phosphate; catalyst: Glycerol-3-phosphate dehydrogenase [NAD(+)], cytoplasmic (GPD1)
2. Isotridecanoyl-CoA + Glycerol 3-phosphate => Coenzyme A + LPA(i-13:0/0:0); catalyst: Glycerol-3-phosphate acyltransferase 1, mitochondrial (GPAM)
3. LPA(i-13:0/0:0) + Isoheneicosanoyl-CoA => Coenzyme A + PA(i-13:0/i-21:0); catalyst: 1-acyl-sn-glycerol-3-phosphate acyltransferase epsilon (AGPAT5)
4. Cytidine triphosphate + PA(i-13:0/i-21:0) => CDP-DG(i-13:0/i-21:0) + Pyrophosphate; catalyst: Phosphatidate cytidylyltransferase 2 (CDS2); EC 2.7.7.41
5. CDP-DG(i-13:0/i-21:0) + Glycerol 3-phosphate => Cytidine monophosphate + PGP(i-13:0/i-21:0); catalyst: CDP-diacylglycerol--glycerol-3-phosphate 3-phosphatidyltransferase, mitochondrial (PGS1); EC 2.7.8.5
6. PGP(i-13:0/i-21:0) + Water => PG(i-13:0/i-21:0) + Phosphate; catalyst: Phosphatidylglycerophosphatase and protein-tyrosine phosphatase 1 (PTPMT1)
7. PG(i-13:0/i-21:0) + CDP-DG(i-19:0/i-17:0) => Cytidine monophosphate + CL(i-13:0/i-21:0/i-19:0/i-17:0); catalyst: Cardiolipin synthase (CRLS1)

## Linked pathways
Glycolysis via Dihydroxyacetone phosphate

## Proteins
Phosphatidate cytidylyltransferase 2 (CDS2, O95674); Cardiolipin synthase (CRLS1, Q9UJA2); CDP-diacylglycerol--glycerol-3-phosphate 3-phosphatidyltransferase, mitochondrial (PGS1, Q32NB8); Glycerol-3-phosphate acyltransferase 1, mitochondrial (GPAM, Q9HCL2); Glycerol-3-phosphate dehydrogenase [NAD(+)], cytoplasmic (GPD1, P21695); Phosphatidylglycerophosphatase and protein-tyrosine phosphatase 1 (PTPMT1, Q8WUK0); 1-acyl-sn-glycerol-3-phosphate acyltransferase epsilon (AGPAT5, Q9NUQ2)

## Metabolites
CDP-DG(i-13:0/i-21:0); CDP-DG(i-19:0/i-17:0); CL(i-13:0/i-21:0/i-19:0/i-17:0); Coenzyme A; Cytidine monophosphate; Cytidine triphosphate; Dihydroxyacetone phosphate; Glycerol 3-phosphate; Hydrogen Ion; Isoheneicosanoyl-CoA; Isotridecanoyl-CoA; LPA(i-13:0/0:0); NAD; NADH; PA(i-13:0/i-21:0); PG(i-13:0/i-21:0); PGP(i-13:0/i-21:0); Phosphate; Pyrophosphate; Water

## References
PMID 16678169, PMID 21173190, PMID 22409430, PMID 18238778, PMID 16460752, PMID 24549054, PMID 7772607, PMID 14702039, PMID 17974005